Cardiolipin Biosynthesis CL(a-13:0/i-19:0/i-20:0/i-12:0) (SMP0047770, PW048676)

Organism: Homo sapiens
Category: Disease

Reactions and transport
1. NADH + Dihydroxyacetone phosphate + Hydrogen Ion => NAD + Glycerol 3-phosphate; enzyme: Glycerol-3-phosphate dehydrogenase [NAD(+)], cytoplasmic (GPD1)
2. Anteisotridecanoyl-CoA + Glycerol 3-phosphate => Coenzyme A + LPA(a-13:0/0:0); enzyme: Glycerol-3-phosphate acyltransferase 1, mitochondrial (GPAM)
3. LPA(a-13:0/0:0) + Isononadecanoyl-CoA => Coenzyme A + PA(a-13:0/i-19:0); enzyme: 1-acyl-sn-glycerol-3-phosphate acyltransferase epsilon (AGPAT5)
4. Cytidine triphosphate + PA(a-13:0/i-19:0) => CDP-DG(a-13:0/i-19:0) + Pyrophosphate; enzyme: Phosphatidate cytidylyltransferase 2 (CDS2); EC 2.7.7.41
5. CDP-DG(a-13:0/i-19:0) + Glycerol 3-phosphate => Cytidine monophosphate + PGP(a-13:0/i-19:0); enzyme: CDP-diacylglycerol--glycerol-3-phosphate 3-phosphatidyltransferase, mitochondrial (PGS1); EC 2.7.8.5
6. Water + PGP(a-13:0/i-19:0) => PG(a-13:0/i-19:0) + Phosphate; enzyme: Phosphatidylglycerophosphatase and protein-tyrosine phosphatase 1 (PTPMT1)
7. PG(a-13:0/i-19:0) + CDP-DG(i-20:0/i-12:0) => Cytidine monophosphate + CL(a-13:0/i-19:0/i-20:0/i-12:0); enzyme: Cardiolipin synthase (CRLS1)

Linked pathways
Glycolysis via Dihydroxyacetone phosphate

Proteins
Phosphatidate cytidylyltransferase 2 (CDS2, O95674); Cardiolipin synthase (CRLS1, Q9UJA2); CDP-diacylglycerol--glycerol-3-phosphate 3-phosphatidyltransferase, mitochondrial (PGS1, Q32NB8); Glycerol-3-phosphate acyltransferase 1, mitochondrial (GPAM, Q9HCL2); Glycerol-3-phosphate dehydrogenase [NAD(+)], cytoplasmic (GPD1, P21695); Phosphatidylglycerophosphatase and protein-tyrosine phosphatase 1 (PTPMT1, Q8WUK0); 1-acyl-sn-glycerol-3-phosphate acyltransferase epsilon (AGPAT5, Q9NUQ2)

Metabolites
Anteisotridecanoyl-CoA; CDP-DG(a-13:0/i-19:0); CDP-DG(i-20:0/i-12:0); CL(a-13:0/i-19:0/i-20:0/i-12:0); Coenzyme A; Cytidine monophosphate; Cytidine triphosphate; Dihydroxyacetone phosphate; Glycerol 3-phosphate; Hydrogen Ion; Isononadecanoyl-CoA; LPA(a-13:0/0:0); NAD; NADH; PA(a-13:0/i-19:0); PG(a-13:0/i-19:0); PGP(a-13:0/i-19:0); Phosphate; Pyrophosphate; Water

Description
Cardiolipin (CL) is an important component of the inner mitochondrial membrane where it constitutes about 20% of the total lipid composition. It is essential for the optimal function of numerous enzymes that are involved in mitochondrial energy metabolism. (Wikipedia) Cardiolipin biosynthesis occurs mainly in the mitochondria, but there also exists an alternative synthesis route for CDP-diacylglycerol that takes place in the endoplasmic reticulum. This second route may supplement this pathway. All membrane-localized enzymes are coloured dark green in the image. First, dihydroxyacetone phosphate (or glycerone phosphate) from glycolysis is used by the cytosolic enzyme glycerol-3-phosphate dehydrogenase [NAD(+)] to synthesize sn-glycerol 3-phosphate. Second, the mitochondrial outer membrane enzyme glycerol-3-phosphate acyltransferase esterifies an acyl-group to the sn-1 position of sn-glycerol 3-phosphate to form 1-acyl-sn-glycerol 3-phosphate (lysophosphatidic acid or LPA). Third, the enzyme 1-acyl-sn-glycerol-3-phosphate acyltransferase converts LPA into phosphatidic acid (PA or 1,2-diacyl-sn-glycerol 3-phosphate) by esterifying an acyl-group to the sn-2 position of the glycerol backbone. PA is then transferred to the inner mitochondrial membrane to continue cardiolipin synthesis. Fourth, magnesium-dependent phosphatidate cytidylyltransferase catalyzes the conversion of PA into CDP-diacylglycerol. Fifth, CDP-diacylglycerol--glycerol-3-phosphate 3-phosphatidyltransferase synthesizes phosphatidylglycerophosphate (PGP). Sixth, phosphatidylglycerophosphatase and protein-tyrosine phosphatase dephosphorylates PGP to form phosphatidylglycerol (PG). Last, cardiolipin synthase catalyzes the synthesis of cardiolipin by transferring a phosphatidyl group from a second CDP-diacylglycerol to PG. It requires a divalent metal cation cofactor. Newly synthesized cardiolipins undergo remodeling, a process carried out by the enzyme tafazzin. A mutated tafazzin gene disrupts this post-synthetic remodeling and causes Barth syndrome (BTHS), an X-linked human disease (PMID: 16973164). BTHS patients seem to lack acyl specificity and consequently, many potential cardiolipin species can exist (PMID: 16226238).

References
PMID 16678169, PMID 21173190, PMID 22409430, PMID 18238778, PMID 16460752, PMID 24549054, PMID 7772607, PMID 14702039, PMID 17974005